2702.436 (emmamglass/bacterialvaginosis_interactions): Tyrosine metabolism
Organism: Gardnerella vaginalis
5 reactions and 5 genes.
The model file names no subsystems; reactions are grouped by the subsystem or pathway that their identifiers have in BiGG, VMH, KEGG or MetaCyc, so a group may be only a fragment of its pathway.
Identifiers like gvh:HMPREF9231_0240 are KEGG genes, often of other species, which seem to stand in for this genome's matching genes.

1. 3,4-Dihydroxyphenylglycolaldehyde Reductase, EC 1.1.1.1
   3,4-Dihydroxymandelaldehyde + NADH + H+ <=> 3,4-Dihydroxyphenylethyleneglycol + NAD  (cytosol)
   Genes: gvh:HMPREF9231_0240 or gvg:HMPREF0421_20841

2. 3,4-Dihydroxy-L-Phenylalanine:Oxygen 4,5-Oxidoreductase (Recyclizing), EC 1.13.11.-, 1.13.11.29
   L-Dopa + O2 => 4-(L-Alanin-3-yl)-2-hydroxy-cis,cis-muconate 6-semialdehyde + H+  (cytosol)
   Genes: mtv:RVBD_0781

3. 5-Oxopent-3-ene-1,2,5-tricarboxylate carboxy-lyase, EC 4.1.1.68
   5-Carboxy-2-oxohept-3-enedioate + H+ => 2-Hydroxyhepta-2,4-dienedioate + CO2  (cytosol)
   Genes: aad:TC41_0457

4. rxn02885, EC 5.3.2.M1, 5.3.3.-
   2-Oxohept-3-enedioate <=> 2-Hydroxyhepta-2,4-dienedioate  (cytosol)
   Genes: aad:TC41_0457

5. 3-(4-Hydroxyphenyl)pyruvate keto-enol-isomerase, EC 5.3.2.1
   p-hydroxyphenylpyruvate => 4-Hydroxy-enol-phenylpyruvate  (cytosol)
   Genes: nop:Nos7524_1812